One subsystem of AGORA2 Escherichia coli 55989, a genome-scale metabolic model of Escherichia coli 55989, version 2.01: 3 reactions and 9 genes.

reaction | equation | compartment | EC | gene rule | PMID
Superoxide Dismutase | 2 H+ + 2 superoxide => Hydrogen peroxide + O2 | cytosol | 1.15.1.1 | EC55989_RS22395 or (WP_000007283.1 or EC55989_RS09400) or EC55989_RS09350 or WP_001297064.1 or WP_001296937.1 | -
hydrogen peroxide reductase (thioredoxin) | Hydrogen peroxide + Reduced thioredoxin => 2 H2O + Oxidized thioredoxin | cytosol | 1.11.1.7 | EC55989_RS21705 | -
Hydrogen-Peroxide:Hydrogen-Peroxide Oxidoreductase Ec:1.11.1.6 | 2 Hydrogen peroxide => 2 H2O + O2 | cytosol | 1.11.1.6 | (EC55989_RS09805 or EC55989_RS22600) or (EC55989_RS22600 or EC55989_RS09805) | -

Subsystem: ROS detoxification